Pathway: Biosynthesis of amino acids - Humisphaera borealis
KEGG pathway hbs01230
Organism: Humisphaera borealis (Prokaryotes > Bacteria > Planctomycetota > Humisphaera)
The steps and any description are KEGG's general ones. This genome's genes are matched to them by orthology.
Class: Pathway map

Valine/isoleucine biosynthesis, pyruvate => valine / 2-oxobutanoate => isoleucine (module M00019, complete in this genome)
1. Pyruvate => (S)-2-Acetolactate. (S)-2-Acetolactate + CO2 <=> 2 Pyruvate (R00226, EC 2.2.1.6). Catalysed by acetolactate synthase I/II/III large subunit: ilvB (IPV69_12980); acetolactate synthase I/III small subunit: ilvN (IPV69_09565).
2. (S)-2-Acetolactate <=> 3-Hydroxy-3-methyl-2-oxobutanoic acid (R05071, EC 1.1.1.86). Catalysed by ketol-acid reductoisomerase: ilvC (IPV69_21535).
3. 3-Hydroxy-3-methyl-2-oxobutanoic acid => (R)-2,3-Dihydroxy-3-methylbutanoate. (R)-2,3-Dihydroxy-3-methylbutanoate + NADP+ <=> 3-Hydroxy-3-methyl-2-oxobutanoic acid + NADPH + H+ (R04440, EC 1.1.1.86). Catalysed by ketol-acid reductoisomerase: ilvC.
* Alternative to steps 2-3: (S)-2-Acetolactate => (R)-2,3-Dihydroxy-3-methylbutanoate. (R)-2,3-Dihydroxy-3-methylbutanoate + NADP+ <=> (S)-2-Acetolactate + NADPH + H+ (R04439, EC 1.1.1.86). Catalysed by ketol-acid reductoisomerase: ilvC.
4. (R)-2,3-Dihydroxy-3-methylbutanoate => 3-Methyl-2-oxobutanoic acid. (R)-2,3-Dihydroxy-3-methylbutanoate <=> 3-Methyl-2-oxobutanoic acid + H2O (R04441, EC 4.2.1.9). Catalysed by dihydroxy-acid dehydratase: ilvD (IPV69_03530).
5. 3-Methyl-2-oxobutanoic acid <=> L-Valine. L-Valine + 2-Oxoglutarate <=> 3-Methyl-2-oxobutanoic acid + L-Glutamate (R01214, EC 2.6.1.42). Catalysed by branched-chain amino acid aminotransferase: IPV69_00455, ilvE (IPV69_25545).
6. New starting compound: 2-Oxobutanoate => (S)-2-Aceto-2-hydroxybutanoate. Pyruvate + 2-Oxobutanoate <=> (S)-2-Aceto-2-hydroxybutanoate + CO2 (R08648, EC 2.2.1.6). Catalysed by acetolactate synthase I/II/III large subunit: ilvB; acetolactate synthase I/III small subunit: ilvN.
7. (S)-2-Aceto-2-hydroxybutanoate <=> (R)-3-Hydroxy-3-methyl-2-oxopentanoate (R05069, EC 1.1.1.86). Catalysed by ketol-acid reductoisomerase: ilvC.
8. (R)-3-Hydroxy-3-methyl-2-oxopentanoate => (R)-2,3-Dihydroxy-3-methylpentanoate. (R)-2,3-Dihydroxy-3-methylpentanoate + NADP+ <=> (R)-3-Hydroxy-3-methyl-2-oxopentanoate + NADPH + H+ (R05068, EC 1.1.1.86). Catalysed by ketol-acid reductoisomerase: ilvC.
9. (R)-2,3-Dihydroxy-3-methylpentanoate => (S)-3-Methyl-2-oxopentanoic acid. (R)-2,3-Dihydroxy-3-methylpentanoate <=> (S)-3-Methyl-2-oxopentanoic acid + H2O (R05070, EC 4.2.1.9). Catalysed by dihydroxy-acid dehydratase: ilvD.
10. (S)-3-Methyl-2-oxopentanoic acid <=> L-Isoleucine. L-Isoleucine + 2-Oxoglutarate <=> (S)-3-Methyl-2-oxopentanoic acid + L-Glutamate (R02199, EC 2.6.1.42). Catalysed by branched-chain amino acid aminotransferase: IPV69_00455, ilvE.

Lysine biosynthesis, DAP aminotransferase pathway, aspartate => lysine (module M00527, complete in this genome)
1. L-Aspartate => 4-Phospho-L-aspartate. ATP + L-Aspartate <=> ADP + 4-Phospho-L-aspartate (R00480, EC 2.7.2.4). Catalysed by aspartate kinase: IPV69_17570.
2. 4-Phospho-L-aspartate => L-Aspartate 4-semialdehyde. L-Aspartate 4-semialdehyde + Orthophosphate + NADP+ <=> 4-Phospho-L-aspartate + NADPH + H+ (R02291, EC 1.2.1.11). Catalysed by aspartate-semialdehyde dehydrogenase: IPV69_12605.
3. L-Aspartate 4-semialdehyde => (2S,4S)-4-Hydroxy-2,3,4,5-tetrahydrodipicolinate. L-Aspartate 4-semialdehyde + Pyruvate <=> (2S,4S)-4-Hydroxy-2,3,4,5-tetrahydrodipicolinate + H2O (R10147, EC 4.3.3.7). Catalysed by 4-hydroxy-tetrahydrodipicolinate synthase: IPV69_07155.
4. (2S,4S)-4-Hydroxy-2,3,4,5-tetrahydrodipicolinate => 2,3,4,5-Tetrahydrodipicolinate. 2,3,4,5-Tetrahydrodipicolinate + NAD+ + H2O <=> (2S,4S)-4-Hydroxy-2,3,4,5-tetrahydrodipicolinate + NADH + H+ (R04198, EC 1.17.1.8). Catalysed by 4-hydroxy-tetrahydrodipicolinate reductase: IPV69_18635. Alternatively: 2,3,4,5-Tetrahydrodipicolinate + NADP+ + H2O <=> (2S,4S)-4-Hydroxy-2,3,4,5-tetrahydrodipicolinate + NADPH + H+ (R04199, EC 1.17.1.8). Catalysed by 4-hydroxy-tetrahydrodipicolinate reductase: IPV69_18635.
5. 2,3,4,5-Tetrahydrodipicolinate => LL-2,6-Diaminoheptanedioate. LL-2,6-Diaminoheptanedioate + 2-Oxoglutarate <=> 2,3,4,5-Tetrahydrodipicolinate + L-Glutamate + H2O (R07613, EC 2.6.1.83). Catalysed by LL-diaminopimelate aminotransferase: IPV69_25435.
6. LL-2,6-Diaminoheptanedioate <=> meso-2,6-Diaminoheptanedioate (R02735, EC 5.1.1.7). Catalysed by diaminopimelate epimerase: IPV69_14235.
7. meso-2,6-Diaminoheptanedioate => L-Lysine. meso-2,6-Diaminoheptanedioate <=> L-Lysine + CO2 (R00451, EC 4.1.1.20). Catalysed by diaminopimelate decarboxylase: lysA (IPV69_14520).

Shikimate pathway, phosphoenolpyruvate + erythrose-4P => chorismate (module M00022, complete in this genome)
1. Phosphoenolpyruvate + D-Erythrose 4-phosphate => 2-Dehydro-3-deoxy-D-arabino-heptonate 7-phosphate. Phosphoenolpyruvate + D-Erythrose 4-phosphate + H2O <=> 2-Dehydro-3-deoxy-D-arabino-heptonate 7-phosphate + Orthophosphate (R01826, EC 2.5.1.54). Catalysed by 3-deoxy-7-phosphoheptulonate synthase: aroF (IPV69_21975), aroF (IPV69_22100).
2. 2-Dehydro-3-deoxy-D-arabino-heptonate 7-phosphate => 3-Dehydroquinate. 2-Dehydro-3-deoxy-D-arabino-heptonate 7-phosphate <=> 3-Dehydroquinate + Orthophosphate (R03083, EC 4.2.3.4). Catalysed by 3-dehydroquinate synthase: aroB (IPV69_21865).
3. 3-Dehydroquinate => 3-Dehydroshikimate. 3-Dehydroquinate <=> 3-Dehydroshikimate + H2O (R03084, EC 4.2.1.10). Catalysed by 3-dehydroquinate dehydratase / shikimate dehydrogenase: IPV69_07160.
4. 3-Dehydroshikimate => Shikimate. Shikimate + NADP+ <=> 3-Dehydroshikimate + NADPH + H+ (R02413, EC 1.1.1.25). Catalysed by 3-dehydroquinate dehydratase / shikimate dehydrogenase: IPV69_07160.
5. Shikimate => Shikimate 3-phosphate. ATP + Shikimate <=> ADP + Shikimate 3-phosphate (R02412, EC 2.7.1.71). Catalysed by shikimate kinase: IPV69_20640.
6. Shikimate 3-phosphate => 5-O-(1-Carboxyvinyl)-3-phosphoshikimate. Phosphoenolpyruvate + Shikimate 3-phosphate <=> Orthophosphate + 5-O-(1-Carboxyvinyl)-3-phosphoshikimate (R03460, EC 2.5.1.19). Catalysed by 3-phosphoshikimate 1-carboxyvinyltransferase: aroA (IPV69_11750).
7. 5-O-(1-Carboxyvinyl)-3-phosphoshikimate => Chorismate. 5-O-(1-Carboxyvinyl)-3-phosphoshikimate <=> Chorismate + Orthophosphate (R01714, EC 4.2.3.5). Catalysed by chorismate synthase: aroC (IPV69_01490).

Ornithine biosynthesis, glutamate => ornithine (module M00028, complete in this genome)
1. L-Glutamate => N-Acetyl-L-glutamate. Acetyl-CoA + L-Glutamate <=> CoA + N-Acetyl-L-glutamate (R00259, EC 2.3.1.1). Catalysed by amino-acid N-acetyltransferase: IPV69_09460; glutamate N-acetyltransferase / amino-acid N-acetyltransferase: argJ (IPV69_14310).
2. N-Acetyl-L-glutamate => N-Acetyl-L-glutamate 5-phosphate. ATP + N-Acetyl-L-glutamate <=> ADP + N-Acetyl-L-glutamate 5-phosphate (R02649, EC 2.7.2.8). Catalysed by acetylglutamate kinase: argB (IPV69_16350).
3. N-Acetyl-L-glutamate 5-phosphate => N-Acetyl-L-glutamate 5-semialdehyde. N-Acetyl-L-glutamate 5-semialdehyde + Orthophosphate + NADP+ <=> N-Acetyl-L-glutamate 5-phosphate + NADPH + H+ (R03443, EC 1.2.1.38). Catalysed by N-acetyl-gamma-glutamyl-phosphate reductase: IPV69_19300.
4. N-Acetyl-L-glutamate 5-semialdehyde => N-Acetylornithine. N-Acetylornithine + 2-Oxoglutarate <=> N-Acetyl-L-glutamate 5-semialdehyde + L-Glutamate (R02283, EC 2.6.1.11). Catalysed by acetylornithine/N-succinyldiaminopimelate aminotransferase: IPV69_07120.
5. N-Acetylornithine => L-Ornithine. N-Acetylornithine + L-Glutamate <=> L-Ornithine + N-Acetyl-L-glutamate (R02282, EC 2.3.1.35). Catalysed by glutamate N-acetyltransferase / amino-acid N-acetyltransferase: argJ.

Citrate cycle, first carbon oxidation, oxaloacetate => 2-oxoglutarate (module M00010, complete in this genome)
1. Oxaloacetate + Acetyl-CoA => Citrate. Citrate + CoA <=> Acetyl-CoA + H2O + Oxaloacetate (R00351, EC 2.3.3.1). Catalysed by citrate synthase: IPV69_10150.
2. Citrate => Isocitrate. Citrate <=> cis-Aconitate + H2O (R01325, EC 4.2.1.3). Catalysed by aconitate hydratase: acnA (IPV69_00950). Then: Isocitrate <=> cis-Aconitate + H2O (R01900, EC 4.2.1.3). Catalysed by aconitate hydratase: acnA. Alternatively: Citrate <=> Isocitrate (R01324, EC 4.2.1.3). Catalysed by aconitate hydratase: acnA.
3. Isocitrate => 2-Oxoglutarate. Isocitrate + NADP+ <=> Oxalosuccinate + NADPH + H+ (R01899, EC 1.1.1.42). Catalysed by isocitrate dehydrogenase: icd (IPV69_21210). Then: Oxalosuccinate <=> 2-Oxoglutarate + CO2 (R00268, EC 1.1.1.42). Catalysed by isocitrate dehydrogenase: icd. Alternatively: Isocitrate + NADP+ <=> 2-Oxoglutarate + CO2 + NADPH + H+ (R00267, EC 1.1.1.42). Catalysed by isocitrate dehydrogenase: icd. Alternatively: Isocitrate + NAD+ <=> 2-Oxoglutarate + CO2 + NADH + H+ (R00709, EC 1.1.1.41). Catalysed by isocitrate dehydrogenase (NAD+): IPV69_00945.

Serine biosynthesis, glycerate-3P => serine (module M00020, complete in this genome)
1. 3-Phospho-D-glycerate <=> 3-Phosphonooxypyruvate. 3-Phospho-D-glycerate + NAD+ <=> 3-Phosphonooxypyruvate + NADH + H+ (R01513, EC 1.1.1.95). Catalysed by D-3-phosphoglycerate dehydrogenase / 2-oxoglutarate reductase: IPV69_04815, IPV69_15475.
2. 3-Phosphonooxypyruvate <=> O-Phospho-L-serine. O-Phospho-L-serine + 2-Oxoglutarate <=> 3-Phosphonooxypyruvate + L-Glutamate (R04173, EC 2.6.1.52). Catalysed by phosphoserine aminotransferase: serC (IPV69_03405).
3. O-Phospho-L-serine => L-Serine. O-Phospho-L-serine + H2O <=> L-Serine + Orthophosphate (R00582, EC 3.1.3.3). Catalysed by phosphoserine phosphatase: serB (IPV69_17105).

Proline biosynthesis, glutamate => proline (module M00015, complete in this genome)
1. L-Glutamate => L-Glutamyl 5-phosphate. ATP + L-Glutamate <=> ADP + L-Glutamyl 5-phosphate (R00239, EC 2.7.2.11). Catalysed by glutamate 5-kinase: proB (IPV69_15945).
2. L-Glutamyl 5-phosphate => L-Glutamate 5-semialdehyde. L-Glutamate 5-semialdehyde + Orthophosphate + NADP+ <=> L-Glutamyl 5-phosphate + NADPH + H+ (R03313, EC 1.2.1.41). Catalysed by glutamate-5-semialdehyde dehydrogenase: IPV69_09885.
3. L-Glutamate 5-semialdehyde => (S)-1-Pyrroline-5-carboxylate. L-Glutamate 5-semialdehyde <=> (S)-1-Pyrroline-5-carboxylate + H2O (R03314). Non-enzymatic.
4. (S)-1-Pyrroline-5-carboxylate => L-Proline. L-Proline + NADP+ <=> (S)-1-Pyrroline-5-carboxylate + NADPH + H+ (R01251, EC 1.5.1.2). Catalysed by pyrroline-5-carboxylate reductase: IPV69_22320.

Arginine biosynthesis, ornithine => arginine (module M00844, complete in this genome)
1. Carbamoyl phosphate + L-Ornithine => L-Citrulline. Carbamoyl phosphate + L-Ornithine <=> Orthophosphate + L-Citrulline (R01398, EC 2.1.3.3). Catalysed by ornithine carbamoyltransferase: argF (IPV69_16355).
2. L-Citrulline + L-Aspartate => N-(L-Arginino)succinate. ATP + L-Citrulline + L-Aspartate <=> AMP + Diphosphate + N-(L-Arginino)succinate (R01954, EC 6.3.4.5). Catalysed by argininosuccinate synthase: IPV69_20825.
3. N-(L-Arginino)succinate => L-Arginine + Fumarate. N-(L-Arginino)succinate <=> Fumarate + L-Arginine (R01086, EC 4.3.2.1). Catalysed by argininosuccinate lyase: argH (IPV69_14010).

Cysteine biosynthesis, serine => cysteine (module M00021, complete in this genome)
1. L-Serine => O-Acetyl-L-serine. L-Serine + Acetyl-CoA <=> O-Acetyl-L-serine + CoA (R00586, EC 2.3.1.30). Catalysed by serine O-acetyltransferase: IPV69_16985, IPV69_16995, IPV69_17000, IPV69_24430.
2. O-Acetyl-L-serine + Hydrogen sulfide => L-Cysteine. O-Acetyl-L-serine + Hydrogen sulfide <=> L-Cysteine + Acetate (R00897, EC 2.5.1.47). Catalysed by cysteine synthase: cysK (IPV69_25145).

Histidine biosynthesis, PRPP => histidine (module M00026, partly present)
1. 5-Phospho-alpha-D-ribose 1-diphosphate => 1-(5-Phospho-D-ribosyl)-ATP. 1-(5-Phospho-D-ribosyl)-ATP + Diphosphate <=> ATP + 5-Phospho-alpha-D-ribose 1-diphosphate (R01071, EC 2.4.2.17). Catalysed by ATP phosphoribosyltransferase: IPV69_05525.
2. 1-(5-Phospho-D-ribosyl)-ATP => Phosphoribosyl-AMP. Reaction R04035. No gene is listed for this step.
3. Phosphoribosyl-AMP => 5-(5-Phospho-D-ribosylaminoformimino)-1-(5-phosphoribosyl)-imidazole-4-carboxamide. Phosphoribosyl-AMP + H2O <=> 5-(5-Phospho-D-ribosylaminoformimino)-1-(5-phosphoribosyl)-imidazole-4-carboxamide (R04037, EC 3.5.4.19). Catalysed by phosphoribosyl-AMP cyclohydrolase: hisI (IPV69_11340).
4. 5-(5-Phospho-D-ribosylaminoformimino)-1-(5-phosphoribosyl)-imidazole-4-carboxamide <=> N-(5'-Phospho-D-1'-ribulosylformimino)-5-amino-1-(5''-phospho-D-ribosyl)-4-imidazolecarboxamide (R04640, EC 5.3.1.16). Catalysed by phosphoribosylformimino-5-aminoimidazole carboxamide ribotide isomerase: hisA (IPV69_13555).
5. N-(5'-Phospho-D-1'-ribulosylformimino)-5-amino-1-(5''-phospho-D-ribosyl)-4-imidazolecarboxamide => D-erythro-1-(Imidazol-4-yl)glycerol 3-phosphate. N-(5'-Phospho-D-1'-ribulosylformimino)-5-amino-1-(5''-phospho-D-ribosyl)-4-imidazolecarboxamide + L-Glutamine <=> D-erythro-1-(Imidazol-4-yl)glycerol 3-phosphate + 1-(5'-Phosphoribosyl)-5-amino-4-imidazolecarboxamide + L-Glutamate (R04558, EC 4.3.2.10). Catalysed by imidazole glycerol-phosphate synthase subunit HisF: hisF (IPV69_19730); imidazole glycerol-phosphate synthase subunit HisH: hisH (IPV69_26445).
6. D-erythro-1-(Imidazol-4-yl)glycerol 3-phosphate => 3-(Imidazol-4-yl)-2-oxopropyl phosphate. D-erythro-1-(Imidazol-4-yl)glycerol 3-phosphate <=> 3-(Imidazol-4-yl)-2-oxopropyl phosphate + H2O (R03457, EC 4.2.1.19). Catalysed by imidazoleglycerol-phosphate dehydratase: hisB (IPV69_24290).
7. 3-(Imidazol-4-yl)-2-oxopropyl phosphate => L-Histidinol phosphate. L-Histidinol phosphate + 2-Oxoglutarate <=> 3-(Imidazol-4-yl)-2-oxopropyl phosphate + L-Glutamate (R03243, EC 2.6.1.9). Catalysed by histidinol-phosphate aminotransferase: hisC (IPV69_24285).
8. L-Histidinol phosphate => L-Histidinol. L-Histidinol phosphate + H2O <=> L-Histidinol + Orthophosphate (R03013, EC 3.1.3.15). Catalysed by histidinol-phosphatase: IPV69_13040.
9. L-Histidinol => L-Histidinal. L-Histidinol + NAD+ <=> L-Histidinal + NADH + H+ (R03012, EC 1.1.1.23). Catalysed by histidinol dehydrogenase: hisD (IPV69_24280).
10. L-Histidinal => L-Histidine. L-Histidinal + H2O + NAD+ <=> L-Histidine + NADH + H+ (R01163, EC 1.1.1.23). Catalysed by histidinol dehydrogenase: hisD.

Tryptophan biosynthesis, chorismate => tryptophan (module M00023, partly present)
1. Chorismate => Anthranilate. Chorismate + Ammonia <=> Anthranilate + Pyruvate + H2O (R00985, EC 4.1.3.27). Catalysed by anthranilate synthase component I: trpE (IPV69_09655). Alternatively: Chorismate + L-Glutamine <=> Anthranilate + Pyruvate + L-Glutamate (R00986, EC 4.1.3.27). Catalysed by anthranilate synthase component I: trpE.
2. Anthranilate => N-(5-Phospho-D-ribosyl)anthranilate. N-(5-Phospho-D-ribosyl)anthranilate + Diphosphate <=> Anthranilate + 5-Phospho-alpha-D-ribose 1-diphosphate (R01073, EC 2.4.2.18). Catalysed by anthranilate phosphoribosyltransferase: trpD (IPV69_13835).
3. N-(5-Phospho-D-ribosyl)anthranilate <=> 1-(2-Carboxyphenylamino)-1-deoxy-D-ribulose 5-phosphate (R03509, EC 5.3.1.24). Catalysed by phosphoribosylanthranilate isomerase: IPV69_26215.
4. 1-(2-Carboxyphenylamino)-1-deoxy-D-ribulose 5-phosphate => Indoleglycerol phosphate. 1-(2-Carboxyphenylamino)-1-deoxy-D-ribulose 5-phosphate <=> Indoleglycerol phosphate + CO2 + H2O (R03508, EC 4.1.1.48). Catalysed by indole-3-glycerol phosphate synthase: trpC (IPV69_27005).
5. Indoleglycerol phosphate => L-Tryptophan. L-Serine + Indoleglycerol phosphate <=> L-Tryptophan + D-Glyceraldehyde 3-phosphate + H2O (R02722, EC 4.2.1.20). Catalysed by tryptophan synthase alpha chain: IPV69_03355; tryptophan synthase beta chain: trpB (IPV69_02700).

Methionine biosynthesis, aspartate => homoserine => methionine (module M00017, partly present)
1. L-Aspartate => 4-Phospho-L-aspartate. Reaction R00480 (IPV69_17570), as in step 1 of module M00527.
2. 4-Phospho-L-aspartate => L-Aspartate 4-semialdehyde. Reaction R02291 (IPV69_12605), as in step 2 of module M00527.
3. L-Aspartate 4-semialdehyde => L-Homoserine. L-Homoserine + NAD+ <=> L-Aspartate 4-semialdehyde + NADH + H+ (R01773, EC 1.1.1.3). Catalysed by homoserine dehydrogenase: IPV69_12665. Alternatively: L-Homoserine + NADP+ <=> L-Aspartate 4-semialdehyde + NADPH + H+ (R01775, EC 1.1.1.3). Catalysed by homoserine dehydrogenase: IPV69_12665.
4. L-Homoserine => O-Succinyl-L-homoserine. Reaction R01777. No gene is listed for this step.
5. O-Succinyl-L-homoserine => L-Cystathionine. Reaction R03260. No gene is listed for this step.
6. From the product of step 3: L-Homoserine => O-Phospho-L-homoserine. Reaction R01771. No gene is listed for this step.
7. O-Phospho-L-homoserine => L-Cystathionine. Reaction R13363. No gene is listed for this step.
8. L-Cystathionine => L-Homocysteine. Reaction R01286. No gene is listed for this step.
9. L-Homocysteine => L-Methionine. 5-Methyltetrahydrofolate + L-Homocysteine <=> Tetrahydrofolate + L-Methionine (R00946, EC 2.1.1.13). Catalysed by 5-methyltetrahydrofolate--homocysteine methyltransferase: metH (IPV69_22980). Alternatively: 5-Methyltetrahydropteroyltri-L-glutamate + L-Homocysteine <=> Tetrahydropteroyltri-L-glutamate + L-Methionine (R04405, EC 2.1.1.14). Catalysed by 5-methyltetrahydropteroyltriglutamate--homocysteine methyltransferase: IPV69_03925.

Glycolysis, core module involving three-carbon compounds (module M00002, partly present)
1. Glycerone phosphate <=> D-Glyceraldehyde 3-phosphate. D-Glyceraldehyde 3-phosphate <=> Glycerone phosphate (R01015, EC 5.3.1.1). Catalysed by triosephosphate isomerase (TIM): IPV69_21970.
2. D-Glyceraldehyde 3-phosphate <=> 3-Phospho-D-glyceroyl phosphate. D-Glyceraldehyde 3-phosphate + Orthophosphate + NAD+ <=> 3-Phospho-D-glyceroyl phosphate + NADH + H+ (R01061, EC 1.2.1.12). Catalysed by glyceraldehyde 3-phosphate dehydrogenase (phosphorylating): gap (IPV69_22255).
3. 3-Phospho-D-glyceroyl phosphate <=> 3-Phospho-D-glycerate. Reaction R01512. No gene is listed for this step.
4. 3-Phospho-D-glycerate <=> 2-Phospho-D-glycerate. 2-Phospho-D-glycerate <=> 3-Phospho-D-glycerate (R01518, EC 5.4.2.12). Catalysed by 2,3-bisphosphoglycerate-independent phosphoglycerate mutase: IPV69_12090; 2,3-bisphosphoglycerate-independent phosphoglycerate mutase: IPV69_12670.
5. 2-Phospho-D-glycerate <=> Phosphoenolpyruvate. 2-Phospho-D-glycerate <=> Phosphoenolpyruvate + H2O (R00658, EC 4.2.1.11). Catalysed by enolase 1/2/3: eno (IPV69_02485), eno (IPV69_22795).
6. Phosphoenolpyruvate => Pyruvate. ATP + Pyruvate <=> ADP + Phosphoenolpyruvate (R00200, EC 2.7.1.40). Catalysed by pyruvate kinase: pyk (IPV69_03595), pyk (IPV69_17740).

Tyrosine biosynthesis, chorismate => HPP => tyrosine (module M00025, partly present)
1. Chorismate <=> Prephenate (R01715, EC 5.4.99.5). Catalysed by chorismate mutase / prephenate dehydratase: pheA (IPV69_02990).
2. Prephenate => 3-(4-Hydroxyphenyl)pyruvate. Prephenate + NAD+ <=> 3-(4-Hydroxyphenyl)pyruvate + CO2 + NADH + H+ (R01728, EC 1.3.1.12). Catalysed by prephenate dehydrogenase: IPV69_08795.
3. 3-(4-Hydroxyphenyl)pyruvate => L-Tyrosine. L-Tyrosine + 2-Oxoglutarate <=> 3-(4-Hydroxyphenyl)pyruvate + L-Glutamate (R00734, EC 2.6.1.1, 2.6.1.9). Catalysed by aspartate aminotransferase: IPV69_03270; histidinol-phosphate aminotransferase: hisC.

Formaldehyde assimilation, ribulose monophosphate pathway (module M00345, partly present)
1. D-Ribulose 5-phosphate + Formaldehyde <=> D-arabino-Hex-3-ulose 6-phosphate (R05338, EC 4.1.2.43). Catalysed by 3-hexulose-6-phosphate synthase: IPV69_02725.
2. D-arabino-Hex-3-ulose 6-phosphate <=> D-Fructose 6-phosphate. Reaction R05339. No gene is listed for this step.
3. D-Fructose 6-phosphate <=> D-Fructose 1,6-bisphosphate. ATP + D-Fructose 6-phosphate <=> ADP + D-Fructose 1,6-bisphosphate (R00756, EC 2.7.1.11). Catalysed by ATP-dependent phosphofructokinase / diphosphate-dependent phosphofructokinase: IPV69_24310.
4. D-Fructose 1,6-bisphosphate <=> D-Glyceraldehyde 3-phosphate. D-Fructose 1,6-bisphosphate <=> Glycerone phosphate + D-Glyceraldehyde 3-phosphate (R01068, EC 4.1.2.13). Catalysed by fructose-bisphosphate aldolase, class II: IPV69_26350; fructose-bisphosphate aldolase, class I: IPV69_08100.

Pentose phosphate pathway, non-oxidative phase, fructose-6P => ribose-5P (module M00007, partly present)
1. D-Fructose 6-phosphate + D-Glyceraldehyde 3-phosphate <=> D-Erythrose 4-phosphate + D-Xylulose 5-phosphate. Reaction R01067. No gene is listed for this step.
2. D-Erythrose 4-phosphate + D-Fructose 6-phosphate <=> Sedoheptulose 7-phosphate + D-Glyceraldehyde 3-phosphate. Sedoheptulose 7-phosphate + D-Glyceraldehyde 3-phosphate <=> D-Erythrose 4-phosphate + D-Fructose 6-phosphate (R08575, EC 2.2.1.2). Catalysed by transaldolase: IPV69_10355, IPV69_14410.
3. Sedoheptulose 7-phosphate + D-Glyceraldehyde 3-phosphate <=> D-Ribose 5-phosphate + D-Xylulose 5-phosphate. Reaction R01641. No gene is listed for this step.
4. D-Xylulose 5-phosphate <=> D-Ribulose 5-phosphate. D-Ribulose 5-phosphate <=> D-Xylulose 5-phosphate (R01529, EC 5.1.3.1). Catalysed by ribulose-phosphate 3-epimerase: rpe (IPV69_11325).
5. D-Ribulose 5-phosphate <=> D-Ribose 5-phosphate. D-Ribose 5-phosphate <=> D-Ribulose 5-phosphate (R01056, EC 5.3.1.6). Catalysed by ribose 5-phosphate isomerase A: rpiA (IPV69_23080); ribose 5-phosphate isomerase B: rpiB (IPV69_12160).

Isoleucine biosynthesis, pyruvate => 2-oxobutanoate (module M00535, partly present)
1. Pyruvate => (R)-2-Methylmalate. Reaction R07399. No gene is listed for this step.
2. (R)-2-Methylmalate => 2-Methylmaleate. (R)-2-Methylmalate <=> 2-Methylmaleate + H2O (R03896, EC 4.2.1.35). Catalysed by 3-isopropylmalate/(R)-2-methylmalate dehydratase large subunit: IPV69_17445; 3-isopropylmalate/(R)-2-methylmalate dehydratase small subunit: IPV69_12020.
3. 2-Methylmaleate => D-erythro-3-Methylmalate. 2-Methylmaleate + H2O <=> D-erythro-3-Methylmalate (R03898, EC 4.2.1.35). Catalysed by 3-isopropylmalate/(R)-2-methylmalate dehydratase large subunit: IPV69_17445; 3-isopropylmalate/(R)-2-methylmalate dehydratase small subunit: IPV69_12020.
4. D-erythro-3-Methylmalate => 2-Oxobutanoate. 2-Oxobutanoate + CO2 + NADH + H+ <=> D-erythro-3-Methylmalate + NAD+ (R00994, EC 1.1.1.85). Catalysed by 3-isopropylmalate dehydrogenase: IPV69_01765.

Further reactions
* N-Succinyl-2-L-amino-6-oxoheptanedioate => N-Succinyl-LL-2,6-diaminoheptanedioate. N-Succinyl-LL-2,6-diaminoheptanedioate + 2-Oxoglutarate <=> N-Succinyl-2-L-amino-6-oxoheptanedioate + L-Glutamate (R04475, EC 2.6.1.17). Catalysed by acetylornithine/N-succinyldiaminopimelate aminotransferase: IPV69_07120.
* L-Threonine => 2-Oxobutanoate. L-Threonine <=> 2-Oxobutanoate + Ammonia (R00996, EC 4.3.1.19). Catalysed by threonine dehydratase: IPV69_01950.
* L-Methionine => S-Adenosyl-L-methionine. Orthophosphate + Diphosphate + S-Adenosyl-L-methionine <=> ATP + L-Methionine + H2O (R00177, EC 2.5.1.6). Catalysed by S-adenosylmethionine synthetase: IPV69_06930.
* O-Phospho-L-homoserine => L-Threonine. O-Phospho-L-homoserine + H2O <=> L-Threonine + Orthophosphate (R01466, EC 4.2.3.1). Catalysed by threonine synthase: IPV69_01110, thrC (IPV69_18630), IPV69_21415.
* Prephenate => Phenylpyruvate. Prephenate <=> Phenylpyruvate + H2O + CO2 (R01373, EC 4.2.1.51). Catalysed by chorismate mutase / prephenate dehydratase: pheA.
* Phenylpyruvate => L-Phenylalanine. L-Phenylalanine + 2-Oxoglutarate <=> Phenylpyruvate + L-Glutamate (R00694, EC 2.6.1.1, 2.6.1.9). Catalysed by aspartate aminotransferase: IPV69_03270; histidinol-phosphate aminotransferase: hisC.
* L-Arogenate => L-Phenylalanine. L-Arogenate <=> L-Phenylalanine + H2O + CO2 (R00691, EC 4.2.1.51). Catalysed by chorismate mutase / prephenate dehydratase: pheA.
* D-Ribose 5-phosphate => 5-Phospho-alpha-D-ribose 1-diphosphate. ATP + D-Ribose 5-phosphate <=> AMP + 5-Phospho-alpha-D-ribose 1-diphosphate (R01049, EC 2.7.6.1). Catalysed by ribose-phosphate pyrophosphokinase: IPV69_16420.
* Pyruvate => Oxaloacetate. ATP + Pyruvate + HCO3- <=> ADP + Orthophosphate + Oxaloacetate (R00344, EC 6.4.1.1). Catalysed by pyruvate carboxylase: IPV69_14935.
* 3-Methyl-2-oxobutanoic acid => alpha-Isopropylmalate. alpha-Isopropylmalate + CoA <=> Acetyl-CoA + 3-Methyl-2-oxobutanoic acid + H2O (R01213, EC 2.3.3.13). Catalysed by 2-isopropylmalate synthase: IPV69_04940, IPV69_10460.
* alpha-Isopropylmalate => (2R,3S)-3-Isopropylmalate. (2R,3S)-3-Isopropylmalate <=> alpha-Isopropylmalate (R10170, EC 4.2.1.33). Catalysed by 3-isopropylmalate/(R)-2-methylmalate dehydratase large subunit: IPV69_17445; 3-isopropylmalate/(R)-2-methylmalate dehydratase small subunit: IPV69_12020.
* (2R,3S)-3-Isopropylmalate => 4-Methyl-2-oxopentanoate. (2R,3S)-3-Isopropylmalate + NAD+ <=> 4-Methyl-2-oxopentanoate + CO2 + NADH + H+ (R10052, EC 1.1.1.85). Catalysed by 3-isopropylmalate dehydrogenase: IPV69_01765.
* L-Aspartate <=> Oxaloacetate. L-Aspartate + 2-Oxoglutarate <=> Oxaloacetate + L-Glutamate (R00355, EC 2.6.1.1). Catalysed by aspartate aminotransferase: IPV69_03270.
* L-Aspartate => L-Asparagine. ATP + L-Aspartate + L-Glutamine + H2O <=> AMP + Diphosphate + L-Asparagine + L-Glutamate (R00578, EC 6.3.5.4). Catalysed by asparagine synthase (glutamine-hydrolysing): asnB (IPV69_01020), asnB (IPV69_25110).
* L-Glutamate => L-Glutamine. ATP + L-Glutamate + Ammonia <=> ADP + Orthophosphate + L-Glutamine (R00253, EC 6.3.1.2). Catalysed by glutamine synthetase: IPV69_00495, IPV69_00540, glnA (IPV69_21345).
* L-Glutamine => L-Glutamate. 2 L-Glutamate + NADP+ <=> L-Glutamine + 2-Oxoglutarate + NADPH + H+ (R00114, EC 1.4.1.13). Catalysed by glutamate synthase (NADPH) small chain: IPV69_01510.
* L-Threonine <=> Glycine. L-Threonine <=> Glycine + Acetaldehyde (R00751, EC 4.1.2.48). Catalysed by threonine aldolase: IPV69_11550.
* Glycine <=> L-Serine. 5,10-Methylenetetrahydrofolate + Glycine + H2O <=> Tetrahydrofolate + L-Serine (R00945, EC 2.1.2.1). Catalysed by glycine hydroxymethyltransferase: IPV69_15660.
* L-Serine => Pyruvate. L-Serine <=> Pyruvate + Ammonia (R00220, EC 4.3.1.19). Catalysed by threonine dehydratase: IPV69_01950.
* (S)-1-Pyrroline-5-carboxylate => L-Proline. L-Proline + NAD+ <=> (S)-1-Pyrroline-5-carboxylate + NADH + H+ (R01248, EC 1.5.1.2). Catalysed by pyrroline-5-carboxylate reductase: IPV69_22320.
* O-Phospho-L-serine => L-Cysteine. O-Phospho-L-serine + Hydrogen sulfide <=> L-Cysteine + Orthophosphate (R07274, EC 2.5.1.47). Catalysed by cysteine synthase: cysK.
* O-Acetyl-L-serine => S-Sulfo-L-cysteine. O-Acetyl-L-serine + Thiosulfate <=> S-Sulfo-L-cysteine + Acetate (R03132, EC 2.5.1.144). Catalysed by S-sulfo-L-cysteine synthase (O-acetyl-L-serine-dependent): IPV69_25165.
* L-Histidinol => L-Histidine. L-Histidinol + 2 NAD+ + H2O <=> L-Histidine + 2 NADH + 2 H+ (R01158, EC 1.1.1.23). Catalysed by histidinol dehydrogenase: hisD.
* L-Leucine <=> 4-Methyl-2-oxopentanoate. L-Leucine + 2-Oxoglutarate <=> 4-Methyl-2-oxopentanoate + L-Glutamate (R01090, EC 2.6.1.42). Catalysed by branched-chain amino acid aminotransferase: IPV69_00455, ilvE.

Modules complete in this genome
* Lysine biosynthesis, DAP aminotransferase pathway, aspartate => lysine (M00527)
* Valine/isoleucine biosynthesis, pyruvate => valine / 2-oxobutanoate => isoleucine (M00019)
* Serine biosynthesis, glycerate-3P => serine (M00020)
* Cysteine biosynthesis, serine => cysteine (M00021)
* Shikimate pathway, phosphoenolpyruvate + erythrose-4P => chorismate (M00022)
* Ornithine biosynthesis, glutamate => ornithine (M00028)
* Citrate cycle, first carbon oxidation, oxaloacetate => 2-oxoglutarate (M00010)
* PRPP biosynthesis, ribose-5P => PRPP (M00005)
* Proline biosynthesis, glutamate => proline (M00015)
* Isoleucine biosynthesis, threonine => 2-oxobutanoate => isoleucine (M00570)
* Leucine biosynthesis, 2-oxoisovalerate => 2-oxoisocaproate (M00432)
* Arginine biosynthesis, ornithine => arginine (M00844)
